Ether lipid metabolism in Nocardioides sp. (strain BAA-499 / JS614)
Subsystem of Path2Models BMID000000141618, a genome-scale metabolic model of Nocardioides sp. (strain BAA-499 / JS614). It holds 3 reactions and 2 genes.
The model assigns no subsystems; reactions are grouped by the KEGG pathway of their KEGG reaction, so a group may be only a fragment of its pathway. Arrows are two-way because the pipeline did not curate directions.

- 1-acylglycerone 3-phosphate + fatty alcohol <-> Long-chain acid anion + O-alkylglycerone phosphate in the intracellular. 1-Acyl-glycerone-3-phosphate:long-chain-alcohol O-3-phospho-2-oxopropanyltransferase (EC 2.5.1.26), encoded by Noca_4590.
- H(+) + phosphoethanolamine + 1-O-(alk-1-enyl)-2-O-acylglycerol <-> 1-(alk-1-enyl)-2-acyl-sn-glycero-3-phosphoethanolamine + H2O in the intracellular. Plasmenylethanolamine ethanolamine phosphohydrolase (EC 3.1.4.3), encoded by Noca_3201.
- H(+) + 1-(alk-1-enyl)-2-acyl-sn-glycero-3-phosphoethanolamine + CMP <-> 1-O-(alk-1-enyl)-2-O-acylglycerol + CDP-ethanolamine(1-) in the intracellular. R07384 (EC 2.7.8.1), encoded by Noca_3201.